One subsystem of Serinicoccus-marinus (paromita98/RECONSTRUCTION-OF-GENOME-SCALE-METABOLIC-MODEL), a genome-scale metabolic model of Serinicoccus marinus: 4 reactions.

reaction | equation | compartment | EC | gene rule | PMID
AMP:diphosphate phospho-D-ribosyltransferase | PRPP + Adenine → PPi + H+ + AMP | cytosol | 2.4.2.7 | - | -
GMP:diphosphate 5-phospho-alpha-D-ribosyltransferase | PRPP + Guanine → PPi + H+ + GMP | cytosol | 2.4.2.7 | - | -
1-(5'-Phosphoribosyl)-5-amino-4-imidazolecarboxamide:pyrophosphate phosphoribosyltransferase | PRPP + 5-Amino-4-imidazolecarboxyamide → PPi + H+ + AICAR | cytosol | 2.4.2.7 | - | -
adenine phosphoribosyltransferase | PPi + H+ + AICAR ⇌ PRPP + C04051 | cytosol | 2.4.2.7 | - | -

Subsystem: adenine and adenosine salvage II